Pathway: Sulfur cycle - Enterobacter dykesii
KEGG pathway edy01320
Organism: Enterobacter dykesii (Prokaryotes > Bacteria > Enterobacteria > Enterobacter)
Projected from a reference pathway through KEGG orthologs, so not all of it need apply to this organism.
Class: Pathway map

Assimilatory sulfate reduction, sulfate => H2S (module M00176, complete in this genome):
1) Sulfate => Adenylyl sulfate. ATP + Sulfate <=> Diphosphate + Adenylyl sulfate (R00529, EC 2.7.7.4). Catalysed by sulfate adenylyltransferase subunit 1: cysN (F0320_17205); sulfate adenylyltransferase subunit 2: cysD (F0320_17210).
2) Adenylyl sulfate => 3'-Phosphoadenylyl sulfate. ATP + Adenylyl sulfate <=> ADP + 3'-Phosphoadenylyl sulfate (R00509, EC 2.7.1.25). Catalysed by adenylylsulfate kinase: cysC (F0320_17200).
3) 3'-Phosphoadenylyl sulfate => Sulfite. Thioredoxin + 3'-Phosphoadenylyl sulfate <=> Thioredoxin disulfide + Sulfite + Adenosine 3',5'-bisphosphate (R02021, EC 1.8.4.8). Catalysed by phosphoadenosine phosphosulfate reductase: cysH (F0320_17225).
4) Sulfite => Hydrogen sulfide. Hydrogen sulfide + 3 NADP+ + 3 H2O <=> Sulfite + 3 NADPH + 3 H+ (R00858, EC 1.8.1.2). Catalysed by sulfite reductase (NADPH) flavoprotein alpha-component: cysJ (F0320_17235); sulfite reductase (NADPH) hemoprotein beta-component: cysI (F0320_17230).

Further reactions:
Hydrogen sulfide => L-Cysteine. O-Acetyl-L-serine + Hydrogen sulfide <=> L-Cysteine + Acetate (R00897, EC 2.5.1.47). Catalysed by cysteine synthase: cysK (F0320_15580).

Modules complete in this genome:
Cysteine biosynthesis, serine => cysteine (M00021)
Assimilatory sulfate reduction, sulfate => H2S (M00176)
